Pathway: Glycolysis / Gluconeogenesis - Achromobacter sp. HNDS-1
KEGG pathway achh00010
Organism: Achromobacter sp. HNDS-1 (Prokaryotes > Bacteria > Betaproteobacteria > Achromobacter)
Genes are placed on KEGG's reference pathway by orthology. The organism may not use every step.
Only part of this genome's gene assignments is listed here.
Class: Metabolism > Carbohydrate metabolism

Glycolysis is the process of converting glucose into pyruvate and generating small amounts of ATP (energy) and NADH (reducing power). It is a central pathway that produces important precursor metabolites: six-carbon compounds of glucose-6P and fructose-6P and three-carbon compounds of glycerone-P, glyceraldehyde-3P, glycerate-3P, phosphoenolpyruvate, and pyruvate. Acetyl-CoA, another important precursor metabolite, is produced by oxidative decarboxylation of pyruvate. When the enzyme genes of this pathway are examined in completely sequenced genomes, the reaction steps of three-carbon compounds from glycerone-P to pyruvate form a conserved core module, which is found in almost all organisms and which sometimes contains operon structures in bacterial genomes. Gluconeogenesis is a synthesis pathway of glucose from noncarbohydrate precursors. It is essentially a reversal of glycolysis with minor variations of alternative paths.

## Glycolysis, core module involving three-carbon compounds (module M00002, complete in this genome)
1) Glycerone phosphate <=> D-Glyceraldehyde 3-phosphate. D-Glyceraldehyde 3-phosphate <=> Glycerone phosphate (R01015, EC 5.3.1.1). Catalysed by triosephosphate isomerase (TIM): tpiA (ABFG95_20640).
2) D-Glyceraldehyde 3-phosphate <=> 3-Phospho-D-glyceroyl phosphate. D-Glyceraldehyde 3-phosphate + Orthophosphate + NAD+ <=> 3-Phospho-D-glyceroyl phosphate + NADH + H+ (R01061, EC 1.2.1.12). Catalysed by glyceraldehyde 3-phosphate dehydrogenase (phosphorylating): gap (ABFG95_09010).
3) 3-Phospho-D-glyceroyl phosphate <=> 3-Phospho-D-glycerate. Reaction R01512.
4) 3-Phospho-D-glycerate <=> 2-Phospho-D-glycerate. 2-Phospho-D-glycerate <=> 3-Phospho-D-glycerate (R01518, EC 5.4.2.11). Catalysed by 2,3-bisphosphoglycerate-dependent phosphoglycerate mutase: gpmA (ABFG95_13000); 2,3-bisphosphoglycerate-dependent phosphoglycerate mutase: ABFG95_08395.
5) 2-Phospho-D-glycerate <=> Phosphoenolpyruvate. 2-Phospho-D-glycerate <=> Phosphoenolpyruvate + H2O (R00658, EC 4.2.1.11). Catalysed by enolase 1/2/3: eno (ABFG95_01575), eno (ABFG95_21670).
6) Phosphoenolpyruvate => Pyruvate. ATP + Pyruvate <=> ADP + Phosphoenolpyruvate (R00200, EC 2.7.1.40). Catalysed by pyruvate kinase: pyk (ABFG95_19265).

## Glycolysis (Embden-Meyerhof pathway), glucose => pyruvate (module M00001, partly present)
1) alpha-D-Glucose => alpha-D-Glucose 6-phosphate. Reaction R01786 or R02189 or R09085.
2) alpha-D-Glucose 6-phosphate <=> D-Fructose 6-phosphate (R13199, EC 5.3.1.9). Catalysed by glucose-6-phosphate isomerase: pgi (ABFG95_05255), pgi (ABFG95_10675), pgi (ABFG95_11070); transaldolase / glucose-6-phosphate isomerase: ABFG95_28205.
3) D-Fructose 6-phosphate => D-Fructose 1,6-bisphosphate. Reaction R00756 or R05805.
4) D-Fructose 1,6-bisphosphate <=> Glycerone phosphate + D-Glyceraldehyde 3-phosphate (R01068, EC 4.1.2.13). Catalysed by fructose-bisphosphate aldolase, class II: fba (ABFG95_08760).
5) Glycerone phosphate <=> D-Glyceraldehyde 3-phosphate. Reaction R01015 (tpiA), as in step 1 of module M00002.
6) D-Glyceraldehyde 3-phosphate <=> 3-Phospho-D-glyceroyl phosphate. Reaction R01061 (gap), as in step 2 of module M00002.
7) 3-Phospho-D-glyceroyl phosphate <=> 3-Phospho-D-glycerate. Reaction R01512.
8) 3-Phospho-D-glycerate <=> 2-Phospho-D-glycerate. Reaction R01518 (gpmA, ABFG95_08395), as in step 4 of module M00002.
9) 2-Phospho-D-glycerate <=> Phosphoenolpyruvate. Reaction R00658 (eno), as in step 5 of module M00002.
10) Phosphoenolpyruvate => Pyruvate. Reaction R00200 (pyk), as in step 6 of module M00002.

## Further reactions
- Pyruvate + Thiamin diphosphate => 2-(alpha-Hydroxyethyl)thiamine diphosphate. Pyruvate + Thiamin diphosphate <=> 2-(alpha-Hydroxyethyl)thiamine diphosphate + CO2 (R00014, EC 1.2.4.1). Catalysed by pyruvate dehydrogenase E1 component: mdeB (ABFG95_21805), aceE (ABFG95_25190), aceE (ABFG95_26280).
- 2-(alpha-Hydroxyethyl)thiamine diphosphate + Enzyme N6-(lipoyl)lysine <=> [Dihydrolipoyllysine-residue acetyltransferase] S-acetyldihydrolipoyllysine + Thiamin diphosphate (R03270, EC 1.2.4.1). Catalysed by pyruvate dehydrogenase E1 component: mdeB, aceE.
- alpha-D-Glucose 6-phosphate <=> beta-D-Glucose 6-phosphate (R02739, EC 5.3.1.9). Catalysed by glucose-6-phosphate isomerase: pgi; transaldolase / glucose-6-phosphate isomerase: ABFG95_28205.
- alpha-D-Glucose 6-phosphate <=> beta-D-Fructose 6-phosphate (R02740, EC 5.3.1.9). Catalysed by glucose-6-phosphate isomerase: pgi; transaldolase / glucose-6-phosphate isomerase: ABFG95_28205.
- Acetate => Acetyl-CoA. ATP + Acetate + CoA <=> AMP + Diphosphate + Acetyl-CoA (R00235, EC 6.2.1.1). Catalysed by acetyl-CoA synthetase: acs (ABFG95_21555), ABFG95_21695.
- Acetaldehyde <=> Acetate. Acetaldehyde + NADP+ + H2O <=> Acetate + NADPH + H+ (R00711, EC 1.2.1.-). Catalysed by aldehyde dehydrogenase: adh (ABFG95_16610).

## Modules complete in this genome
- Glycolysis, core module involving three-carbon compounds (M00002)
- Gluconeogenesis, oxaloacetate => fructose-6P (M00003)
